modelS_change_2_remove_GLUN_reaction_120917 (tjasakumelj/gem_sco): Reactions with no subsystem (part 1 of 4)
Organism: Streptomyces coelicolor A3(2)
617 reactions and 349 genes.

1. actVI dehydratase
   (S)-Hemiketal → H2O + (S)-DNPA  (cytoplasm)
   Genes: SCO5071 or SCO5072 or SCO5074

2. actVI oxidoreductase
   Nicotinamide adenine dinucleotide phosphate - reduced + H+ + (S)-DNPA → Nicotinamide adenine dinucleotide phosphate + 6-Deoxydihydrokalafungin  (cytoplasm)
   Genes: SCO5023 or SCO5075

3. actVA-5/actVB monooxygenase
   6-Deoxydihydrokalafungin + O2 → H2O + Dihydrokalafungin  (cytoplasm)
   Genes: (SCO5080 and SCO5092) or SCO5081

4. alpha-amylase
   1,4-alpha-D-glucan → Maltohexaose  (extracellular)
   Genes: SCO2226

5. Maltodextrin glucosidase (maltohexaose)
   Maltohexaose + H2O → D-Glucose + Maltopentaose  (extracellular)
   Genes: SCO7019 or SCO7020

6. Maltodextrin glucosidase (maltopentaose)
   H2O + Maltopentaose → D-Glucose + Maltotetraose  (extracellular)
   Genes: SCO7019 or SCO7020

7. Maltodextrin glucosidase (maltotetraose)
   H2O + Maltotetraose → Maltotriose + D-Glucose  (extracellular)
   Genes: SCO7019 or SCO7020

8. b-glucosidase (cellobiose)
   H2O + Cellobiose → 2 D-Glucose  (cytoplasm)
   Genes: SCO0293 or SCO0458 or SCO1059 or SCO2531 or SCO2798 or SCO5685 or SCO6597 or SCO6604 or SCO7031 or SCO7558

9. glucose 1-dehydrogenase
   Nicotinamide adenine dinucleotide + D-Glucose → H+ + Nicotinamide adenine dinucleotide - reduced + D-Glucono-1,5-lactone  (cytoplasm)
   Genes: SCO1335

10. gluconolactonase
   H2O + D-Glucono-1,5-lactone ⇌ H+ + D-Gluconate  (cytoplasm)
   Genes: SCO0524

11. Aldose 1-epimerase
   beta-D-glucose ⇌ D-Glucose  (cytoplasm)
   Genes: SCO2393 or SCO2407

12. D-arabinitol 4-dehydrogenase (NAD)
   Nicotinamide adenine dinucleotide + D-Arabinitol → H+ + Nicotinamide adenine dinucleotide - reduced + D-Xylulose  (cytoplasm)

13. D-lyxose ketol-isomerase
   D-Xylulose ⇌ D-Lyxose  (cytoplasm)

14. D-lyxose ketol-isomerase
   L-Lyxose ⇌ D-Lyxose  (cytoplasm)

15. diacetylchitobiose hydrolase
   H2O + N,N'-diacetylchitobiose → 2 N-Acetyl-D-glucosamine  (cytoplasm)
   Genes: SCO2758 or SCO2786 or SCO2943 or SCO4860

16. glycerol teichoic acid synthesis (no sub, n=25)
   N-Acetyl-D-glucosamine + UDP-N-acetyl-D-mannosamine + 25 CDPglycerol → 26 H+ + UDP + 25 CMP + glycerol teichoic acid (n=25), unlinked, unsubstituted  (cytoplasm)

17. S. coelicolor biomass objective function - with 75.7 GAM estimate
   0.00266 Coenzyme A + 0.00274 Nicotinamide adenine dinucleotide phosphate - reduced + 0.002744 Nicotinamide adenine dinucleotide phosphate + 71.6244 H2O + 0.003062 Nicotinamide adenine dinucleotide - reduced + 0.003066 Nicotinamide adenine dinucleotide + 0.60978 L-Alanine + 0.012379 Ammonium + 0.25085 L-Glutamate + 0.18343 L-Asparagine + 0.18599 L-Aspartate + 75.8105 ATP + 0.1418 L-Glutamine + 0.00258 Menaquinol 9 + 0.087643 Trehalose + 0.166453 UDPgalactose + 0.10035 GTP + 0.005085 S-Adenosyl-L-methionine + 0.022527 Putrescine + 0.55317 Glycine + 0.37332 L-Proline + 0.019494 1,5-Diaminopentane + 0.10195 L-Arginine + 0.002592 Flavin adenine dinucleotide oxidized + 0.004431 5-Methyltetrahydrofolate + 0.004581 5,6,7,8-Tetrahydrofolate + 0.21339 L-Serine + 0.26691 L-Threonine + 0.03275 L-Tryptophan + 0.17554 UTP + 0.083227 UDP-N-acetyl-D-glucosamine + 0.002198 Undecaprenyl diphosphate + 0.001286 Adenosylcobalamin + 0.008287 Pyridoxal 5'-phosphate + 0.008349 Biotin + 0.000674 Cu2+ + 0.001282 bis-molybdopterin guanine dinucleotide + 0.011698 [2Fe-2S] iron-sulfur cluster + 0.12059 L-Methionine + 0.08069 L-Cysteine + 2.4e-05 Co2+ + 0.006388 Fe2+ + 0.003306 Protoheme + 0.007428 Fe3+ + 0.005849 [4Fe-4S] iron-sulfur cluster + 0.005397 Riboflavin + 0.002427 Heme O + 0.002387 Heme A + 0.13226 CTP + 0.010787 Protein N6-(lipoyl)lysine + 7e-06 Molybdate + 0.00235 molybdopterin guanine dinucleotide + 0.00446 5,10-Methylenetetrahydrofolate + 0.004185 mycothiol (reduced) + 0.002236 Siroheme + 0.00481 Thiamine diphosphate + 0.06539 L-Tyrosine + 0.004126 Sulfate + 0.07991 L-Histidine + 0.24831 L-Isoleucine + 0.13981 L-Leucine + 0.0708 L-Lysine + 0.13521 L-Phenylalanine + 0.22152 L-Valine + 0.016297 dATP + 0.042326 dCTP + 0.016297 dGTP + 0.042326 dTTP + 0.000213 cardiolipin (isotetratetradecanoyl, iso-C14:0) + 0.00061 cardiolipin (isotetrapentadecanoyl, iso-C15:0) + 0.001055 cardiolipin (ante-isotetrapentadecanoyl, ante-iso-C15:0) + 0.001238 cardiolipin (isotetrahexadecanoyl, iso-C16:0) + 0.000451 cardiolipin (isotetraheptadecanoyl, iso-C17:0) + 0.00097 cardiolipin (ante-isotetraheptadecanoyl, ante-iso-C17:0) + 9.8e-05 cardiolipin (tetratetradecanoyl, n-C14:0) + 6.1e-05 cardiolipin (tetrapentadecanoyl, n-C15:0) + 0.000287 cardiolipin (tetrahexadec-9-enoyl, n-C16:1) + 0.001116 cardiolipin (tetrahexadecanoyl, n-C16:0) + 0.000764 phosphatidylethanolamine (diisotetradecanoyl, iso-C14:0) + 0.002184 phosphatidylethanolamine (diisopentadecanoyl, iso-C15:0) + 0.003778 phosphatidylethanolamine (diante-isopentadecanoyl, ante-iso-C15:0) + 0.004433 phosphatidylethanolamine (diisohexadecanoyl, iso-C16:0) + 0.001616 phosphatidylethanolamine (diisoheptadecanoyl, iso-C17:0) + 0.003472 phosphatidylethanolamine (diante-isoheptadecanoyl, ante-iso-C17:0) + 0.000349 phosphatidylethanolamine (ditetradecanoyl, n-C14:0) + 0.000218 phosphatidylethanolamine (dipentadecanoyl, n-C15:0) + 0.001026 phosphatidylethanolamine (dihexadec-9enoyl, n-C16:1) + 0.003997 phosphatidylethanolamine (dihexadecanoyl, n-C16:0) + 5.9e-05 phosphatidylinositol (diisotetradecanoyl, iso-C14:0) + 0.000169 phosphatidylinositol (diisopentadecanoyl, iso-C15:0) + 0.000293 phosphatidylinositol (diante-isopentadecanoyl, ante-iso-C15:0) + 0.000344 phosphatidylinositol (diisohexadecanoyl, iso-C16:0) + 0.000125 phosphatidylinositol (diisoheptadecanoyl, iso-C17:0) + 0.000269 phosphatidylinositol (diante-isoheptadecanoyl, ante-iso-C17:0) + 2.7e-05 phosphatidylinositol (ditetradecanoyl, n-C14:0) + 1.7e-05 phosphatidylinositol (dipentadecanoyl, n-C15:0) + 8e-05 phosphatidylinositol (dihexadec-9enoyl, n-C16:1) + 0.00031 phosphatidylinositol (dihexadecanoyl, n-C16:0) + 0.000149 1,2-diisotetradecanoyl-sn-glycerol 3-phosphate + 0.000425 1,2-diisopentadecanoyl-sn-glycerol 3-phosphate + 0.000735 1,2-diante-isopentadecanoyl-sn-glycerol 3-phosphate + 0.000863 1,2-diisohexadecanoyl-sn-glycerol 3-phosphate + 0.000314 1,2-diisoheptadecanoyl-sn-glycerol 3-phosphate + 0.000676 1,2-diante-isoheptadecanoyl-sn-glycerol 3-phosphate + 6.8e-05 1,2-ditetradecanoyl-sn-glycerol 3-phosphate + 4.2e-05 1,2-dipentadecanoyl-sn-glycerol 3-phosphate + 0.0002 1,2-dihexadec-9-enoyl-sn-glycerol 3-phosphate + 0.000778 1,2-dihexadecanoyl-sn-glycerol 3-phosphate + 0.000796 Triacylglycerol (triisotetradecanoyl, iso-C14:0) + 0.002273 Triacylglycerol (triisopentadecanoyl, iso-C15:0) + 0.003933 Triacylglycerol (triante-isopentadecanoyl, ante-iso-C15:0) + 0.004614 Triacylglycerol (triisohexadecanoyl, iso-C16:0) + 0.001682 Triacylglycerol (triisoheptadecanoyl, iso-C17:0) + 0.003614 Triacylglycerol (triante-isoheptadecanoyl, ante-iso-C17:0) + 0.000364 Triacylglycerol (tritetradecanoyl, n-C14:0) + 0.000227 Triacylglycerol (tripentadecanoyl, n-C15:0) + 0.001068 Triacylglycerol (trihexadec-9-enoyl, n-C16:1) + 0.00416 Triacylglycerol (trihexadecanoyl, n-C16:0) + 0.030136 two disacharide linked murein units, tetrapeptide corsslinked tetrapeptide (A2pm->D-ala) (middle of chain) + 0.02984 two linked disacharide tetrapeptide murein units (uncrosslinked, middle of chain) + 0.003536 glycerol teichoic acid (n=25), unlinked, unsubstituted + 0.003536 glycerol teichoic acid (n=25), unlinked, D-ala substituted + 0.003536 glycerol teichoic acid (n=25), unlinked, glucose substituted + 0.154187 Glycogen + 0.004309 10-Formyltetrahydrofolate + 0.013699 Spermidine + 0.009842 Spermine + 0.004952 Calcium + 0.004952 Chloride + 0.000658 Mn2+ + 0.008253 magnesium + 0.000307 nickel + 0.18569 potassium + 0.000324 Zinc → 76.5855 H+ + 0.635847 Diphosphate + 75.7 ADP + 75.7 Phosphate + 0.24968 UDP  (cytoplasm)

18. glycerol techoic acid synthesis (D-ala, n=25)
   25 D-Alanine + 25 ATP + N-Acetyl-D-glucosamine + UDP-N-acetyl-D-mannosamine + 25 CDPglycerol → 26 H+ + 25 AMP + 25 Diphosphate + UDP + 25 CMP + glycerol teichoic acid (n=25), unlinked, D-ala substituted  (cytoplasm)

19. glycerol teichoic acid synthesis (n=25, glucose sub)
   N-Acetyl-D-glucosamine + 25 UDPglucose + UDP-N-acetyl-D-mannosamine + 25 CDPglycerol → 51 H+ + 26 UDP + 25 CMP + glycerol teichoic acid (n=25), unlinked, glucose substituted  (cytoplasm)

20. 5-dehydro-4-deoxyglucarate dehydratase
   H+ + 5-Dehydro-4-deoxy-D-glucarate → H2O + CO2 + 2,5-Dioxopentanoate  (cytoplasm)
   Genes: SCO1895 or SCO2543

21. Maltodextrin glucosidase (maltoheptaose)
   H2O + Maltoheptaose → Maltohexaose + D-Glucose  (extracellular)
   Genes: SCO7019 or SCO7020

22. mannitol 2-dehydrogenase
   Nicotinamide adenine dinucleotide + D-Mannitol → H+ + Nicotinamide adenine dinucleotide - reduced + D-Fructose  (cytoplasm)

23. D-fructose 1-phosphotransferase
   ATP + D-Fructose → H+ + ADP + D-Fructose 1-phosphate  (cytoplasm)

24. phenylacetyl-CoA thioesterase
   H2O + Phenylacetyl-CoA → Coenzyme A + H+ + Phenylacetic acid  (cytoplasm)
   Genes: SCO7470

25. D-sorbitol oxidase
   O2 + D-Sorbitol → Hydrogen peroxide + D-Fructose  (cytoplasm)
   Genes: SCO6147

26. Arginine Deiminase
   H2O + L-Arginine → Ammonium + L-Citrulline  (cytoplasm)
   Genes: SCO0613 or SCO5975

27. N-carbamoylputrescine amidase
   2 H+ + H2O + N-Carbamoylputrescine → CO2 + Ammonium + Putrescine  (cytoplasm)
   Genes: SCO6414

28. ornithine carbamoyltransferase (irreversible)
   Carbamoyl phosphate + Ornithine → H+ + Phosphate + L-Citrulline  (cytoplasm)
   Genes: SCO5976

29. L-1-Pyrroline-3-hydroxy-5-carboxylate spontaneous conversion to L-4-Hydroxyglutamate semialdehyde
   H+ + H2O + L-1-Pyrroline-3-hydroxy-5-carboxylate ⇌ L-4-Hydroxyglutamate semialdehyde  (cytoplasm)
   Genes: none (spontaneous)

30. 3-carboxy-cis,cis-muconate cycloisomerase
   H+ + cis,cis-Butadiene-1,2,4-tricarboxylate → 4-Carboxymuconolactone  (cytoplasm)
   Genes: SCO6698

31. 4-carboxymuconolactone decarboxylase
   H+ + 4-Carboxymuconolactone → CO2 + 5-Oxo-4,5-dihydrofuran-2-acetate  (cytoplasm)
   Genes: SCO6339 or SCO6697 or SCO3871

32. Acetoacetyl-CoA:acetate CoA-transferase
   Coenzyme A + ATP + Acetoacetate → AMP + Diphosphate + Acetoacetyl-CoA  (cytoplasm)
   Genes: SCO1393

33. 4-hydroxymandelate synthase
   O2 + 3-(4-Hydroxyphenyl)pyruvate → CO2 + (S)-4-Hydroxymandelate  (cytoplasm)
   Genes: SCO3229

34. 4-hydroxymandelate oxidase
   O2 + (S)-4-Hydroxymandelate → Hydrogen peroxide + 4-Hydroxyphenylglyoxylate  (cytoplasm)
   Genes: SCO3228

35. 4-hydroxyphenylglycine aminotransferase
   L-Glutamate + 4-Hydroxyphenylglyoxylate ⇌ 2-Oxoglutarate + L-4-Hydroxyphenylglycine  (cytoplasm)
   Genes: SCO3227

36. calcium-dependent antibiotics non-ribosomal peptide synthetase
   L-Asparagine + 3 L-Aspartate + 11 ATP + Glycine + trans-2,3-epoxyhexanoyl-CoA + L-4-Hydroxyphenylglycine + L-3-methylglutamic acid + L-Serine + L-Threonine + 2 L-Tryptophan → Coenzyme A + 11 H+ + 11 AMP + 11 Diphosphate + calcium-dependent antibiotics intermediate 1  (cytoplasm)
   Genes: SCO3230 and SCO3231 and SCO3232

37. asparagine oxygenase (calcium-dependent antibiotics)
   O2 + 2-Oxoglutarate + calcium-dependent antibiotics intermediate 1 → CO2 + Succinate + calcium-dependent antibiotics intermediate 2  (cytoplasm)
   Genes: SCO3236

38. 3-hydroxyasparagine phosphotransferase (calcium-dependent antibiotics)
   ATP + calcium-dependent antibiotics intermediate 2 → H+ + ADP + calcium-dependent antibiotics 2b  (cytoplasm)
   Genes: SCO3234

39. 3-Aminopropanoate:2-oxoglutarate aminotransferase
   2-Oxoglutarate + beta-Alanine ⇌ L-Glutamate + Malonate semialdehyde  (cytoplasm)
   Genes: SCO5676 or SCO7034 or SCO3622

40. glutamate-3-methyltransferase
   L-Glutamate + 5-Methyltetrahydrofolate → H+ + L-3-methylglutamic acid + 5,6,7,8-Tetrahydrofolate  (cytoplasm)
   Genes: SCO3215

41. Aminomethyltransferase
   H+ + 5,6,7,8-Tetrahydrofolate + S-Aminomethyldihydrolipoylprotein → Ammonium + 5,10-Methylenetetrahydrofolate + Dihydrolipoylprotein  (cytoplasm)
   Genes: SCO5472

42. Dihydrolipoamide dehydrogenase
   Nicotinamide adenine dinucleotide + Dihydrolipoylprotein → H+ + Nicotinamide adenine dinucleotide - reduced + Lipoylprotein  (cytoplasm)
   Genes: SCO0884 or SCO2180 or SCO4919

43. Glycine dehydrogenase (decarboxylating)
   Glycine + Lipoylprotein → CO2 + S-Aminomethyldihydrolipoylprotein  (cytoplasm)
   Genes: SCO1378

44. Methylenetetrahydrofolate reductase (NADPH)
   Nicotinamide adenine dinucleotide phosphate - reduced + 2 H+ + 5,10-Methylenetetrahydrofolate → Nicotinamide adenine dinucleotide phosphate + 5-Methyltetrahydrofolate  (cytoplasm)
   Genes: SCO2103

45. tetrahydrofolate synthase
   L-Glutamate + ATP + 5,6,7,8-Tetrahydrofolate → ADP + Phosphate + THF-L-glutamate  (cytoplasm)
   Genes: SCO2614

46. UDP-N-acetylmuramoylalanine--D-glutamate ligase
   L-Glutamate + ATP + UDP-N-acetylmuramoyl-L-alanine → H+ + ADP + Phosphate + UDP-N-acetylmuramoyl-L-alanyl-D-glutamate  (cytoplasm)
   Genes: SCO2086

47. malonyl-[acyl-carrier protein]:L-glutamine amido-ligase (AMP-forming)
   H2O + ATP + L-Glutamine + Malonyl-[acyl-carrier protein] ⇌ 2 H+ + L-Glutamate + AMP + Diphosphate + Malonamoyl-[acyl-carrier protein]  (cytoplasm)

48. malonyl-CoA:malonamoyl-[acyl-carrier protein] malonyltransferase
   8 Malonyl-CoA + 8 H+ + Malonamoyl-[acyl-carrier protein] ⇌ 8 Coenzyme A + 8 CO2 + 18-Carbamoyl-3,5,7,9,11,13,15,17-octaoxooctadecanoyl-[acp]  (cytoplasm)
   Genes: SCO5087 and SCO5088

49. 5-dehydro-2-deoxyphosphogluconate aldolase
   5-dehydro-2-deoxy-D-gluconate 6-phosphate ⇌ Malonate semialdehyde + Dihydroxyacetone phosphate  (cytoplasm)

50. Pyridoxal 5-phosphate synthase
   L-Glutamine + Dihydroxyacetone phosphate + D-Ribulose 5-phosphate → H+ + 3 H2O + L-Glutamate + Phosphate + Pyridoxal 5'-phosphate  (cytoplasm)
   Genes: SCO1522 and SCO1523

51. malonate-semialdehyde dehydrogenase
   H2O + Nicotinamide adenine dinucleotide + Malonate semialdehyde → 2 H+ + Nicotinamide adenine dinucleotide - reduced + Malonate  (cytoplasm)

52. 2-Oxogluterate dehydrogenase (NADP via ferredoxin)
   Coenzyme A + Nicotinamide adenine dinucleotide phosphate + 2-Oxoglutarate → Nicotinamide adenine dinucleotide phosphate - reduced + CO2 + Succinyl-CoA  (cytoplasm)
   Genes: ((SCO4594 and SCO4595) or (SCO6269 and SCO6270)) and SCO0681

53. 5-aminolevulinate synthase
   H+ + Succinyl-CoA + Glycine → Coenzyme A + CO2 + 5-Amino-4-oxopentanoate  (cytoplasm)

54. glutamate dehydrogenase (NADP, irreversible)
   Nicotinamide adenine dinucleotide phosphate - reduced + H+ + Ammonium + 2-Oxoglutarate → Nicotinamide adenine dinucleotide phosphate + H2O + L-Glutamate  (cytoplasm)
   Genes: SCO4683

55. glutamate synthase (NADPH)
   Nicotinamide adenine dinucleotide phosphate - reduced + H+ + 2-Oxoglutarate + L-Glutamine → Nicotinamide adenine dinucleotide phosphate + 2 L-Glutamate  (cytoplasm)
   Genes: SCO1977 or (SCO2025 and SCO2026)

56. 4-hydroxymandelate oxidase
   Menaquinone 9 + (S)-4-Hydroxymandelate → Menaquinol 9 + 4-Hydroxyphenylglyoxylate  (cytoplasm)
   Genes: SCO3228

57. fumarate reductase (menaquione-9)
   Menaquinol 9 + Fumarate → Menaquinone 9 + Succinate  (cytoplasm)
   Genes: SCO0923 and SCO0922 and SCO0924

58. L-Lactate dehydrogenase (menaquinone)
   Menaquinone 9 + L-Lactate → Pyruvate + Menaquinol 9  (cytoplasm)
   Genes: SCO0763 or (SCO0815 and SCO0816 and SCO0817)

59. Pyruvate,water dikinase
   H2O + Pyruvate + ATP → 2 H+ + AMP + Phosphate + Phosphoenolpyruvate  (cytoplasm)
   Genes: SCO0208

60. chorismate futalosine-lyase
   H+ + Phosphoenolpyruvate + chorismate + Inosine → H2O + CO2 + Pyruvate + Phosphate + futalosine  (cytoplasm)
   Genes: SCO4506

61. futalosine hydrolase
   H2O + futalosine → de-Hypoxanthine futalosine + Hypoxanthine  (cytoplasm)
   Genes: SCO4327

62. de-hypoxanthine futalosine synthase
   Nicotinamide adenine dinucleotide + de-Hypoxanthine futalosine → H+ + Nicotinamide adenine dinucleotide - reduced + Cyclic de-hypoxanthine futalosine  (cytoplasm)
   Genes: SCO4550

63. Pyruvate dehydrogenase (cytochrome)
   H2O + Pyruvate + Ubiquinone → CO2 + Acetate + ubiquinol-8  (cytoplasm)
   Genes: SCO6155 or SCO7412

64. O-acetylhomoserine (thiol)-lyase
   Hydrogen sulfide + O-Acetyl-L-homoserine ⇌ H+ + Acetate + L-Homocysteine  (cytoplasm)
   Genes: SCO1294 or SCO4958

65. cystathionine gamma-synthase
   L-Cysteine + O-Acetyl-L-homoserine ⇌ H+ + Acetate + L-Cystathionine  (cytoplasm)
   Genes: SCO1294 or SCO4958

66. 4-aminobutyrate aminotransferase
   Pyruvate + 4-Aminobutanoate → L-Alanine + Succinic semialdehyde  (cytoplasm)
   Genes: SCO5676 or SCO7034

67. Succinate-semialdehyde dehydrogenase (NAD(P)+)
   H2O + Nicotinamide adenine dinucleotide + Succinic semialdehyde → 2 H+ + Nicotinamide adenine dinucleotide - reduced + Succinate  (cytoplasm)
   Genes: SCO1204 or SCO4780 or SCO7035

68. pyruvate dehydrogenase (acetyl-transferring)
   H+ + Pyruvate + lipoamide → CO2 + S-Acetyldihydrolipoamide  (cytoplasm)
   Genes: SCO2183 or SCO2371 or SCO7124 or SCO1269 or SCO1270 or SCO3816 or SCO3817 or SCO3830 or SCO3831

69. Butyryl-CoA dehydrogenase
   Menaquinone 9 + 2-Methylbutanoyl-CoA → Menaquinol 9 + trans-2-Methylbut-2-enoyl-CoA  (cytoplasm)
   Genes: SCO1690 or SCO2774 or SCO6787

70. Butyryl-CoA dehydrogenase
   Menaquinone 9 + Isovaleryl-CoA → Menaquinol 9 + 3-Methylbut-2-enoyl-CoA  (cytoplasm)
   Genes: SCO1690 or SCO2774 or SCO6787

71. Butyryl-CoA dehydrogenase
   Menaquinone 9 + Isobutyryl-CoA → Menaquinol 9 + 2-Methylprop-2-enoyl-CoA  (cytoplasm)
   Genes: SCO1690 or SCO2774 or SCO6787

72. L-aspartate oxidase
   L-Aspartate + Menaquinone 9 → Menaquinol 9 + Iminoaspartate  (cytoplasm)
   Genes: SCO3382

73. 3-oxoacyl-[acyl-carrier-protein] synthase (ante-iso-C7:0)
   H+ + Malonyl-[acyl-carrier protein] + Ante-isovaleryl-ACP (ante-iso-C5:0ACP) → CO2 + 3-Oxoante-isoheptanoyl-[acyl-carrier protein] + acyl carrier protein  (cytoplasm)
   Genes: SCO0548 or SCO2390 or SCO1266

74. 3-oxoacyl-[acyl-carrier-protein] reductase (ante-iso-C7:0)
   Nicotinamide adenine dinucleotide phosphate - reduced + H+ + 3-Oxoante-isoheptanoyl-[acyl-carrier protein] ⇌ Nicotinamide adenine dinucleotide phosphate + (R)-3-Hydroxyante-isoheptanoyl-[acyl-carrier protein]  (cytoplasm)
   Genes: SCO1815 or SCO1345 or SCO1346 or SCO4501 or SCO1831 or SCO4681 or SCO0330

75. 3-hydroxyacyl-[acyl-carrier-protein] dehydratase (ante-iso-C7:0)
   (R)-3-Hydroxyante-isoheptanoyl-[acyl-carrier protein] → H2O + trans-ante-isohep-2-enoyl-[acyl-carrier protein]  (cytoplasm)

76. enoyl-[acyl-carrier-protein] reductase (NADH) (ante-iso-C7:0)
   H+ + Nicotinamide adenine dinucleotide - reduced + trans-ante-isohep-2-enoyl-[acyl-carrier protein] → Nicotinamide adenine dinucleotide + Ante-isoheptanoyl-ACP (ante-iso-C7:0ACP)  (cytoplasm)
   Genes: SCO1814

77. 3-oxoacyl-[acyl-carrier-protein] synthase (ante-iso-C9:0)
   H+ + Malonyl-[acyl-carrier protein] + Ante-isoheptanoyl-ACP (ante-iso-C7:0ACP) → CO2 + 3-Oxoante-isononanoyl-[acyl-carrier protein] + acyl carrier protein  (cytoplasm)
   Genes: SCO0548 or SCO2390 or SCO1266

78. 3-oxoacyl-[acyl-carrier-protein] reductase (ante-iso-C9:0)
   Nicotinamide adenine dinucleotide phosphate - reduced + H+ + 3-Oxoante-isononanoyl-[acyl-carrier protein] ⇌ Nicotinamide adenine dinucleotide phosphate + (R)-3-Hydroxyante-isononanoyl-[acyl-carrier protein]  (cytoplasm)
   Genes: SCO1815 or SCO1345 or SCO1346 or SCO4501 or SCO1831 or SCO4681 or SCO0330

79. 3-hydroxyacyl-[acyl-carrier-protein] dehydratase (ante-iso-C9:0)
   (R)-3-Hydroxyante-isononanoyl-[acyl-carrier protein] → H2O + trans-ante-isonon-2-enoyl-[acyl-carrier protein]  (cytoplasm)

80. enoyl-[acyl-carrier-protein] reductase (NADH) (ante-iso-C9:0)
   H+ + Nicotinamide adenine dinucleotide - reduced + trans-ante-isonon-2-enoyl-[acyl-carrier protein] → Nicotinamide adenine dinucleotide + Ante-isononanoyl-ACP (ante-iso-C9:0ACP)  (cytoplasm)
   Genes: SCO1814

81. 3-oxoacyl-[acyl-carrier-protein] synthase (ante-iso-C11:0)
   H+ + Malonyl-[acyl-carrier protein] + Ante-isononanoyl-ACP (ante-iso-C9:0ACP) → CO2 + 3-Oxoante-isoundecanoyl-[acyl-carrier protein] + acyl carrier protein  (cytoplasm)
   Genes: SCO0548 or SCO2390 or SCO1266

82. 3-oxoacyl-[acyl-carrier-protein] reductase (ante-iso-C11:0)
   Nicotinamide adenine dinucleotide phosphate - reduced + H+ + 3-Oxoante-isoundecanoyl-[acyl-carrier protein] ⇌ Nicotinamide adenine dinucleotide phosphate + (R)-3-Hydroxyante-isoundecanoyl-[acyl-carrier protein]  (cytoplasm)
   Genes: SCO1815 or SCO1345 or SCO1346 or SCO4501 or SCO1831 or SCO4681 or SCO0330

83. 3-hydroxyacyl-[acyl-carrier-protein] dehydratase (ante-iso-C11:0)
   (R)-3-Hydroxyante-isoundecanoyl-[acyl-carrier protein] → H2O + trans-ante-isoundec-2-enoyl-[acyl-carrier protein]  (cytoplasm)

84. enoyl-[acyl-carrier-protein] reductase (NADH) (ante-iso-C11:0)
   H+ + Nicotinamide adenine dinucleotide - reduced + trans-ante-isoundec-2-enoyl-[acyl-carrier protein] → Nicotinamide adenine dinucleotide + Ante-isoundecanoyl-ACP (ante-iso-C11:0ACP)  (cytoplasm)
   Genes: SCO1814

85. 3-oxoacyl-[acyl-carrier-protein] synthase (ante-iso-C13:0)
   H+ + Malonyl-[acyl-carrier protein] + Ante-isoundecanoyl-ACP (ante-iso-C11:0ACP) → CO2 + 3-Oxoante-isotridecanoyl-[acyl-carrier protein] + acyl carrier protein  (cytoplasm)
   Genes: SCO0548 or SCO2390 or SCO1266

86. 3-oxoacyl-[acyl-carrier-protein] reductase (ante-iso-C13:0)
   Nicotinamide adenine dinucleotide phosphate - reduced + H+ + 3-Oxoante-isotridecanoyl-[acyl-carrier protein] ⇌ Nicotinamide adenine dinucleotide phosphate + (R)-3-Hydroxyante-isotridecanoyl-[acyl-carrier protein]  (cytoplasm)
   Genes: SCO1815 or SCO1345 or SCO1346 or SCO4501 or SCO1831 or SCO4681 or SCO0330

87. 3-hydroxyacyl-[acyl-carrier-protein] dehydratase (ante-iso-C13:0)
   (R)-3-Hydroxyante-isotridecanoyl-[acyl-carrier protein] → H2O + trans-ante-isotridec-2-enoyl-[acyl-carrier protein]  (cytoplasm)

88. enoyl-[acyl-carrier-protein] reductase (NADH) (ante-iso-C13:0)
   H+ + Nicotinamide adenine dinucleotide - reduced + trans-ante-isotridec-2-enoyl-[acyl-carrier protein] → Nicotinamide adenine dinucleotide + Ante-isotridecanoyl-ACP (ante-iso-C13:0ACP)  (cytoplasm)
   Genes: SCO1814

89. 3-oxoacyl-[acyl-carrier-protein] synthase (ante-iso-C15:0)
   H+ + Malonyl-[acyl-carrier protein] + Ante-isotridecanoyl-ACP (ante-iso-C13:0ACP) → CO2 + 3-Oxoante-isopentadecanoyl-[acyl-carrier protein] + acyl carrier protein  (cytoplasm)
   Genes: SCO0548 or SCO2390 or SCO1266

90. 3-oxoacyl-[acyl-carrier-protein] reductase (ante-iso-C15:0)
   Nicotinamide adenine dinucleotide phosphate - reduced + H+ + 3-Oxoante-isopentadecanoyl-[acyl-carrier protein] ⇌ Nicotinamide adenine dinucleotide phosphate + (R)-3-Hydroxyante-isopentadecanoyl-[acyl-carrier protein]  (cytoplasm)
   Genes: SCO1815 or SCO1345 or SCO1346 or SCO4501 or SCO1831 or SCO4681 or SCO0330

91. 3-hydroxyacyl-[acyl-carrier-protein] dehydratase (ante-iso-C15:0)
   (R)-3-Hydroxyante-isopentadecanoyl-[acyl-carrier protein] → H2O + trans-ante-isopentadec-2-enoyl-[acyl-carrier protein]  (cytoplasm)

92. enoyl-[acyl-carrier-protein] reductase (NADH) (ante-iso-C15:0)
   H+ + Nicotinamide adenine dinucleotide - reduced + trans-ante-isopentadec-2-enoyl-[acyl-carrier protein] → Nicotinamide adenine dinucleotide + Ante-isopentadecanoyl-ACP (ante-iso-C15:0ACP)  (cytoplasm)
   Genes: SCO1814

93. 3-oxoacyl-[acyl-carrier-protein] synthase (ante-iso-C17:0)
   H+ + Malonyl-[acyl-carrier protein] + Ante-isopentadecanoyl-ACP (ante-iso-C15:0ACP) → CO2 + 3-Oxoante-isoheptadecanoyl-[acyl-carrier protein] + acyl carrier protein  (cytoplasm)
   Genes: SCO0548 or SCO2390 or SCO1266

94. 3-oxoacyl-[acyl-carrier-protein] reductase (ante-iso-C17:0)
   Nicotinamide adenine dinucleotide phosphate - reduced + H+ + 3-Oxoante-isoheptadecanoyl-[acyl-carrier protein] ⇌ Nicotinamide adenine dinucleotide phosphate + (R)-3-Hydroxyante-isoheptadecanoyl-[acyl-carrier protein]  (cytoplasm)
   Genes: SCO1815 or SCO1345 or SCO1346 or SCO4501 or SCO1831 or SCO4681 or SCO0330

95. 3-hydroxyacyl-[acyl-carrier-protein] dehydratase (ante-iso-C17:0)
   (R)-3-Hydroxyante-isoheptadecanoyl-[acyl-carrier protein] → H2O + trans-ante-isoheptadec-2-enoyl-[acyl-carrier protein]  (cytoplasm)

96. enoyl-[acyl-carrier-protein] reductase (NADH) (ante-iso-C17:0)
   H+ + Nicotinamide adenine dinucleotide - reduced + trans-ante-isoheptadec-2-enoyl-[acyl-carrier protein] → Nicotinamide adenine dinucleotide + Ante-isoheptadecanoyl-ACP (ante-iso-C17:0ACP)  (cytoplasm)
   Genes: SCO1814

97. acyl-(acyl carrier protein):phosphate acyltransferase (ante-iso-C17:0)
   H+ + Phosphate + Ante-isoheptadecanoyl-ACP (ante-iso-C17:0ACP) → acyl carrier protein + Ante-isoheptadecanoyl-phosphate (ante-iso-C17:0)  (cytoplasm)

98. Butyryl-CoA-ACP transacylase
   Butanoyl-CoA + acyl carrier protein ⇌ Coenzyme A + Butyryl-ACP (n-C4:0ACP)  (cytoplasm)
   Genes: (SCO1271 or SCO2388 or SCO6564) and (SCO2389 or SCO0549 or SCO1267 or SCO1272)

99. Propionyl-CoA-ACP transacylase
   Propanoyl-CoA + acyl carrier protein ⇌ Coenzyme A + Propionyl-ACP (n-C3:0ACP)  (cytoplasm)
   Genes: (SCO1271 or SCO2388 or SCO6564) and (SCO2389 or SCO0549 or SCO1267 or SCO1272)

100. 3-oxoacyl-[acyl-carrier-protein] synthase (n-C5:0)
   H+ + Malonyl-[acyl-carrier protein] + Propionyl-ACP (n-C3:0ACP) → CO2 + 3-Oxopentanoyl-[acyl-carrier protein] + acyl carrier protein  (cytoplasm)
   Genes: SCO0548 or SCO2390 or SCO1266

101. 3-oxoacyl-[acyl-carrier-protein] reductase (n-C5:0)
   Nicotinamide adenine dinucleotide phosphate - reduced + H+ + 3-Oxopentanoyl-[acyl-carrier protein] ⇌ Nicotinamide adenine dinucleotide phosphate + (R)-3-Hydroxypentanoyl-[acyl-carrier protein]  (cytoplasm)
   Genes: SCO1815 or SCO1345 or SCO1346 or SCO4501 or SCO1831 or SCO4681 or SCO0330

102. 3-hydroxyacyl-[acyl-carrier-protein] dehydratase (n-C5:0)
   (R)-3-Hydroxypentanoyl-[acyl-carrier protein] → H2O + trans-pent-2-enoyl-[acyl-carrier protein]  (cytoplasm)

103. enoyl-[acyl-carrier-protein] reductase (NADH) (n-C5:0)
   H+ + Nicotinamide adenine dinucleotide - reduced + trans-pent-2-enoyl-[acyl-carrier protein] → Nicotinamide adenine dinucleotide + Pentanoyl-ACP (n-C5:0ACP)  (cytoplasm)
   Genes: SCO1814

104. 3-oxoacyl-[acyl-carrier-protein] synthase (n-C7:0)
   H+ + Malonyl-[acyl-carrier protein] + Pentanoyl-ACP (n-C5:0ACP) → CO2 + 3-Oxoheptanoyl-[acyl-carrier protein] + acyl carrier protein  (cytoplasm)
   Genes: SCO0548 or SCO2390 or SCO1266

105. 3-oxoacyl-[acyl-carrier-protein] reductase (n-C7:0)
   Nicotinamide adenine dinucleotide phosphate - reduced + H+ + 3-Oxoheptanoyl-[acyl-carrier protein] ⇌ Nicotinamide adenine dinucleotide phosphate + (R)-3-Hydroxyheptanoyl-[acyl-carrier protein]  (cytoplasm)
   Genes: SCO1815 or SCO1345 or SCO1346 or SCO4501 or SCO1831 or SCO4681 or SCO0330

106. 3-hydroxyacyl-[acyl-carrier-protein] dehydratase (n-C7:0)
   (R)-3-Hydroxyheptanoyl-[acyl-carrier protein] → H2O + trans-hep-2-enoyl-[acyl-carrier protein]  (cytoplasm)

107. enoyl-[acyl-carrier-protein] reductase (NADH) (n-C7:0)
   H+ + Nicotinamide adenine dinucleotide - reduced + trans-hep-2-enoyl-[acyl-carrier protein] → Nicotinamide adenine dinucleotide + Heptanoyl-ACP (n-C7:0ACP)  (cytoplasm)
   Genes: SCO1814

108. 3-oxoacyl-[acyl-carrier-protein] synthase (n-C9:0)
   H+ + Malonyl-[acyl-carrier protein] + Heptanoyl-ACP (n-C7:0ACP) → CO2 + 3-Oxononanoyl-[acyl-carrier protein] + acyl carrier protein  (cytoplasm)
   Genes: SCO0548 or SCO2390 or SCO1266

109. 3-oxoacyl-[acyl-carrier-protein] reductase (n-C9:0)
   Nicotinamide adenine dinucleotide phosphate - reduced + H+ + 3-Oxononanoyl-[acyl-carrier protein] ⇌ Nicotinamide adenine dinucleotide phosphate + (R)-3-Hydroxynonanoyl-[acyl-carrier protein]  (cytoplasm)
   Genes: SCO1815 or SCO1345 or SCO1346 or SCO4501 or SCO1831 or SCO4681 or SCO0330

110. 3-hydroxyacyl-[acyl-carrier-protein] dehydratase (n-C9:0)
   (R)-3-Hydroxynonanoyl-[acyl-carrier protein] → H2O + trans-non-2-enoyl-[acyl-carrier protein]  (cytoplasm)

111. enoyl-[acyl-carrier-protein] reductase (NADH) (n-C9:0)
   H+ + Nicotinamide adenine dinucleotide - reduced + trans-non-2-enoyl-[acyl-carrier protein] → Nicotinamide adenine dinucleotide + Nonanoyl-ACP (n-C9:0ACP)  (cytoplasm)
   Genes: SCO1814

112. 3-oxoacyl-[acyl-carrier-protein] synthase (n-C11:0)
   H+ + Malonyl-[acyl-carrier protein] + Nonanoyl-ACP (n-C9:0ACP) → CO2 + 3-Oxoundecanoyl-[acyl-carrier protein] + acyl carrier protein  (cytoplasm)
   Genes: SCO0548 or SCO2390 or SCO1266

113. 3-oxoacyl-[acyl-carrier-protein] reductase (n-C11:0)
   Nicotinamide adenine dinucleotide phosphate - reduced + H+ + 3-Oxoundecanoyl-[acyl-carrier protein] ⇌ Nicotinamide adenine dinucleotide phosphate + (R)-3-Hydroxyundecanoyl-[acyl-carrier protein]  (cytoplasm)
   Genes: SCO1815 or SCO1345 or SCO1346 or SCO4501 or SCO1831 or SCO4681 or SCO0330

114. 3-hydroxyacyl-[acyl-carrier-protein] dehydratase (n-C11:0)
   (R)-3-Hydroxyundecanoyl-[acyl-carrier protein] → H2O + trans-undec-2-enoyl-[acyl-carrier protein]  (cytoplasm)

115. enoyl-[acyl-carrier-protein] reductase (NADH) (n-C11:0)
   H+ + Nicotinamide adenine dinucleotide - reduced + trans-undec-2-enoyl-[acyl-carrier protein] → Nicotinamide adenine dinucleotide + Undecanoyl-ACP (n-C11:0ACP)  (cytoplasm)
   Genes: SCO1814

116. 3-oxoacyl-[acyl-carrier-protein] synthase (n-C13:0)
   H+ + Malonyl-[acyl-carrier protein] + Undecanoyl-ACP (n-C11:0ACP) → CO2 + 3-Oxotridecanoyl-[acyl-carrier protein] + acyl carrier protein  (cytoplasm)
   Genes: SCO0548 or SCO2390 or SCO1266

117. 3-oxoacyl-[acyl-carrier-protein] reductase (n-C13:0)
   Nicotinamide adenine dinucleotide phosphate - reduced + H+ + 3-Oxotridecanoyl-[acyl-carrier protein] ⇌ Nicotinamide adenine dinucleotide phosphate + (R)-3-Hydroxytridecanoyl-[acyl-carrier protein]  (cytoplasm)
   Genes: SCO1815 or SCO1345 or SCO1346 or SCO4501 or SCO1831 or SCO4681 or SCO0330

118. 3-hydroxyacyl-[acyl-carrier-protein] dehydratase (n-C13:0)
   (R)-3-Hydroxytridecanoyl-[acyl-carrier protein] → H2O + trans-tridec-2-enoyl-[acyl-carrier protein]  (cytoplasm)

119. enoyl-[acyl-carrier-protein] reductase (NADH) (n-C13:0)
   H+ + Nicotinamide adenine dinucleotide - reduced + trans-tridec-2-enoyl-[acyl-carrier protein] → Nicotinamide adenine dinucleotide + Tridecanoyl-ACP (n-C13:0ACP)  (cytoplasm)
   Genes: SCO1814

120. 3-oxoacyl-[acyl-carrier-protein] synthase (n-C15:0)
   H+ + Malonyl-[acyl-carrier protein] + Tridecanoyl-ACP (n-C13:0ACP) → CO2 + 3-Oxopentadecanoyl-[acyl-carrier protein] + acyl carrier protein  (cytoplasm)
   Genes: SCO0548 or SCO2390 or SCO1266

121. 3-oxoacyl-[acyl-carrier-protein] reductase (n-C15:0)
   Nicotinamide adenine dinucleotide phosphate - reduced + H+ + 3-Oxopentadecanoyl-[acyl-carrier protein] ⇌ Nicotinamide adenine dinucleotide phosphate + (R)-3-Hydroxypentadecanoyl-[acyl-carrier protein]  (cytoplasm)
   Genes: SCO1815 or SCO1345 or SCO1346 or SCO4501 or SCO1831 or SCO4681 or SCO0330

122. 3-hydroxyacyl-[acyl-carrier-protein] dehydratase (n-C15:0)
   (R)-3-Hydroxypentadecanoyl-[acyl-carrier protein] → H2O + trans-pentadec-2-enoyl-[acyl-carrier protein]  (cytoplasm)

123. enoyl-[acyl-carrier-protein] reductase (NADH) (n-C15:0)
   H+ + Nicotinamide adenine dinucleotide - reduced + trans-pentadec-2-enoyl-[acyl-carrier protein] → Nicotinamide adenine dinucleotide + Pentadecanoyl-ACP (n-C15:0ACP)  (cytoplasm)
   Genes: SCO1814

124. 3-oxoacyl-[acyl-carrier-protein] synthase (n-C17:0)
   H+ + Malonyl-[acyl-carrier protein] + Pentadecanoyl-ACP (n-C15:0ACP) → CO2 + 3-Oxoheptadecanoyl-[acyl-carrier protein] + acyl carrier protein  (cytoplasm)
   Genes: SCO0548 or SCO2390 or SCO1266

125. 3-oxoacyl-[acyl-carrier-protein] reductase (n-C17:0)
   Nicotinamide adenine dinucleotide phosphate - reduced + H+ + 3-Oxoheptadecanoyl-[acyl-carrier protein] ⇌ Nicotinamide adenine dinucleotide phosphate + (R)-3-Hydroxyheptadecanoyl-[acyl-carrier protein]  (cytoplasm)
   Genes: SCO1815 or SCO1345 or SCO1346 or SCO4501 or SCO1831 or SCO4681 or SCO0330

126. 3-hydroxyacyl-[acyl-carrier-protein] dehydratase (n-C17:0)
   (R)-3-Hydroxyheptadecanoyl-[acyl-carrier protein] → H2O + trans-heptadec-2-enoyl-[acyl-carrier protein]  (cytoplasm)

127. enoyl-[acyl-carrier-protein] reductase (NADH) (n-C17:0)
   H+ + Nicotinamide adenine dinucleotide - reduced + trans-heptadec-2-enoyl-[acyl-carrier protein] → Nicotinamide adenine dinucleotide + Heptadecanoyl-ACP (n-C17:0ACP)  (cytoplasm)
   Genes: SCO1814

128. acyl-(acyl carrier protein):phosphate acyltransferase (C17:0)
   H+ + Phosphate + Heptadecanoyl-ACP (n-C17:0ACP) → acyl carrier protein + heptadecanoyl-phosphate (n-C17:0)  (cytoplasm)

129. acyl-phosphate:glycerol-3-phosphate acyltransferase (C17:0)
   Glycerol 3-phosphate + heptadecanoyl-phosphate (n-C17:0) → H+ + Phosphate + 1-heptadecanoyl-sn-glycerol 3-phosphate  (cytoplasm)

130. 1-heptadecanoyl-sn-glycerol 3-phosphate O-acyltransferase (n-C17:0)
   Heptadecanoyl-ACP (n-C17:0ACP) + 1-heptadecanoyl-sn-glycerol 3-phosphate → acyl carrier protein + 1,2-diheptadecanoyl-sn-glycerol 3-phosphate  (cytoplasm)
   Genes: SCO0920 or SCO1085 or SCO1228 or SCO1566 or SCO1759 or SCO2122

131. CDP-diacylglycerol synthetase (n-C17:0)
   H+ + CTP + 1,2-diheptadecanoyl-sn-glycerol 3-phosphate → Diphosphate + CDP-1,2-diheptadecanoylglycerol  (cytoplasm)
   Genes: SCO5628

132. cardiolipin synthase II (n-C17:0)
   Phosphatidylglycerol (diheptadecanoyl, n-C17:0) + CDP-1,2-diheptadecanoylglycerol → H+ + CMP + cardiolipin (tetraheptadecanoyl, n-C17:0)  (cytoplasm)
   Genes: SCO1389

133. cardiolipin synthase (n-C17:0)
   2 Phosphatidylglycerol (diheptadecanoyl, n-C17:0) ⇌ Glycerol + cardiolipin (tetraheptadecanoyl, n-C17:0)  (cytoplasm)
   Genes: SCO7081